Starch and sucrose metabolism in Lacticaseibacillus paracasei subsp. tolerans Lpl14
Subsystem of Lactobacillus paracasei subsp. tolerans Lpl14 (Tjmoutinho/Lactobacillus), a genome-scale metabolic model of Lacticaseibacillus paracasei subsp. tolerans Lpl14. It holds 11 reactions and 13 genes.
The model file names no subsystems; reactions are grouped by the subsystem or pathway that their identifiers have in BiGG, VMH, KEGG or MetaCyc, so a group may be only a fragment of its pathway.

- ATP + Glucose-1-phosphate ⇌ PPi + ADPglucose in the cytosol. ATP:alpha-D-glucose-1-phosphate adenylyltransferase (EC 2.7.7.27), encoded by 1256229_._3_._peg_._1952 and 1256229_._3_._peg_._1953.
- Phosphate + TRHL ⇌ D-Glucose + beta-D-Glucose 1-phosphate in the cytosol. alpha,alpha-Trehalose:orthophosphate beta-D-glucosyltransferase (EC 2.4.1.64), encoded by 1256229_._3_._peg_._914.
- Phosphate + Maltose ⇌ D-Glucose + beta-D-Glucose 1-phosphate in the cytosol. Maltose:phosphate 1-beta-D-glucosyltransferase (EC 2.4.1.8), encoded by 1256229_._3_._peg_._914.
- H2O + Trehalose 6-phosphate ⇌ D-Glucose + D-glucose-6-phosphate in the cytosol. alpha,alpha-Trehalose-6-phosphate phosphoglucohydrolase (EC 3.2.1.122, 3.2.1.93), encoded by 1256229_._3_._peg_._1609 or 1256229_._3_._peg_._476.
- H2O + Amylotriose ⇌ D-Glucose + Maltose in the cytosol. Maltodextrin glucosidase (maltotriose) (EC 2.4.1.8, 3.2.1.20), encoded by 1256229_._3_._peg_._1258 or 1256229_._3_._peg_._916.
- H2O + Maltose → 2 D-Glucose in the cytosol. maltose glucohydrolase (EC 3.2.1.20), encoded by (1256229_._3_._peg_._1258 or 1256229_._3_._peg_._916) or 1256229_._3_._peg_._474 or 1256229_._3_._peg_._1270.
- beta-D-Glucose 1-phosphate ⇌ beta-D-Glucose 6-phosphate in the cytosol. beta-D-Glucose 1-phosphate 1,6-phosphomutase (EC 5.4.2.6), encoded by 1256229_._3_._peg_._913 or 1256229_._3_._peg_._913.
- H2O + CELB → 2 beta-D-Glucose in the cytosol. cellobiose glucohydrolase (EC 3.2.1.21), encoded by 1256229_._3_._peg_._1216.
- H+ + Glucose-1-phosphate + 1,3-Bisphospho-D-glycerate ⇌ 3-Phosphoglycerate + alpha-D-glucose-1,6-biphosphate in the cytosol. 3-phospho-D-glyceroyl-phosphate:alpha-D-glucose-1-phosphate 6-phosphotransferase (EC 2.7.1.106), encoded by 1256229_._3_._peg_._2079.
- H2O + maltose-6-phosphate → D-Glucose + D-glucose-6-phosphate in the cytosol. Maltose-6'-phosphate 6-phosphoglucohydrolase (EC 3.2.1.122), encoded by 1256229_._3_._peg_._2135.
- H2O + CELB → 2 D-Glucose in the cytosol. cellobiose glucohydrolase (EC 3.2.1.21, 3.2.1.74), encoded by 1256229_._3_._peg_._1216.

Genes: 1256229_._3_._peg_._1258, 1256229_._3_._peg_._916, 1256229_._3_._peg_._474, 1256229_._3_._peg_._1270, 1256229_._3_._peg_._1952, 1256229_._3_._peg_._1953, 1256229_._3_._peg_._914, 1256229_._3_._peg_._1216, 1256229_._3_._peg_._2079, 1256229_._3_._peg_._913, 1256229_._3_._peg_._1609, 1256229_._3_._peg_._476, 1256229_._3_._peg_._2135